Naphthalene degradation in an organism or community that the file does not name
Subsystem of Bordetella_SEED_model (YongNie-PKU/GSMM-models), a genome-scale metabolic model of an organism or community that the file does not name. It holds 7 reactions and 11 genes.
The model file names no subsystems; reactions are grouped by the subsystem or pathway that their identifiers have in BiGG, VMH, KEGG or MetaCyc, so a group may be only a fragment of its pathway.

1. rxn04723, EC 1.2.1.-
   H2O + NAD + 3-Methylsalicylaldehyde <=> NADH + 2 H+ + 3-Methylsalicylate  (cytosol_0)
   Genes: ASC68636.1

2. 2 naphthylmethanol NAD plus oxidoreductase, EC 1.1.1.1
   NAD + (2-Naphthyl)methanol <=> NADH + H+ + 2-Naphthaldehyde  (cytosol_0)
   Genes: ASC64726.1 or ASC68943.1 or ASC68410.1 or ASC67116.1 or ASC66120.1 or ASC67304.1 or ASC67587.1 or ASC66496.1 or ASC63459.1 or ASC67661.1

3. rxn04737, EC 1.2.1.-
   H2O + NAD + 2-Naphthaldehyde <=> NADH + 2 H+ + 2-Naphthoic acid  (cytosol_0)
   Genes: ASC68636.1

4. salicylaldehyde:NAD+ oxidoreductase, EC 1.2.1.-, 1.2.1.65
   H2O + NAD + Salicylaldehyde <=> NADH + 2 H+ + SALC  (cytosol_0)
   Genes: ASC68636.1

5. 1 hydroxymethylnaphthalene NAD plus oxidoreductase, EC 1.1.1.1
   NAD + 1-Naphthalenemethanol <=> NADH + H+ + 1-Naphthaldehyde  (cytosol_0)
   Genes: ASC66496.1 or ASC67587.1 or ASC67304.1 or ASC67661.1 or ASC63459.1 or ASC67116.1 or ASC66120.1 or ASC64726.1 or ASC68943.1 or ASC68410.1

6. rxn04727, EC 1.2.1.-
   H2O + NAD + 1-Naphthaldehyde <=> NADH + 2 H+ + 1-Naphthoic acid  (cytosol_0)
   Genes: ASC68636.1

7. rxn04744, EC 1.2.1.-
   H2O + NAD + 4-Hydroxymethylsalicylaldehyde <=> NADH + 2 H+ + 4-Hydroxymethylsalicylate  (cytosol_0)
   Genes: ASC68636.1